One subsystem of Alcanivorax-pacificus (paromita98/RECONSTRUCTION-OF-GENOME-SCALE-METABOLIC-MODEL), a genome-scale metabolic model of Isoalcanivorax pacificus: 5 reactions and 3 genes.

1. Phenyllactate:NAD+ oxidoreductase, EC 1.1.1.110, 1.1.1.222
   NAD + PLCT <=> H+ + NADH + Phenylpyruvate  (cytosol)

2. Phenyllactate:NADP+ oxidoreductase, EC 1.1.1.110, 1.1.1.222
   NADP + PLCT <=> H+ + NADPH + Phenylpyruvate  (cytosol)

3. 3,4-Dihydroxy-L-phenylalanine:2-oxoglutarate aminotransferase, EC 2.6.1.49
   2-Oxoglutarate + L-Dopa <=> L-Glutamate + 3-(3,4-Dihydroxyphenyl)pyruvate  (cytosol)
   Genes: NZ_CP004387_1_1556280_1557737 or NZ_CP004387_1_1605592_1607118 or NZ_CP004387_1_773321_771864

4. 4-hydroxyphenyllactate:NAD+ oxidoreductase, EC 1.1.1.110, 1.1.1.222
   NAD + HPL <=> H+ + NADH + p-hydroxyphenylpyruvate  (cytosol)

5. 4-Hydroxyphenyllactate:NADP+ oxidoreductase, EC 1.1.1.110, 1.1.1.222
   NADP + HPL <=> H+ + NADPH + p-hydroxyphenylpyruvate  (cytosol)

Genes: NZ_CP004387_1_1556280_1557737, NZ_CP004387_1_1605592_1607118, NZ_CP004387_1_773321_771864

Subsystem: rosmarinic acid biosynthesis II